# Arginine and proline metabolism - Coxiella burnetii RSA 493
KEGG pathway cbu00330
Organism: Coxiella burnetii RSA 493 (Prokaryotes > Bacteria > other Gammaproteobacteria > Coxiella)
Derived from the reference map by orthology, which does not show that the pathway is active here.
Class: Metabolism > Amino acid metabolism

[Polyamine biosynthesis, arginine => ornithine => putrescine (module M00134, complete in this genome)]
1) L-Arginine => L-Ornithine. L-Arginine + 2 H2O <=> L-Ornithine + CO2 + 2 Ammonia (R13308, EC 3.5.3.27). Catalysed by arginine dihydrolase: CBU_0279.
2) L-Ornithine => Putrescine. L-Ornithine <=> Putrescine + CO2 (R00670, EC 4.1.1.17). Catalysed by ornithine decarboxylase: CBU_0722.

[Proline degradation, proline => glutamate (module M00970, complete in this genome)]
1) L-Proline => (S)-1-Pyrroline-5-carboxylate. L-Proline + Quinone <=> (S)-1-Pyrroline-5-carboxylate + Hydroquinone (R01253, EC 1.5.5.2). Catalysed by RHH-type transcriptional regulator, proline utilization regulon repressor / proline dehydrogenase / delta 1-pyrroline-5-carboxylate dehydrogenase: putA (CBU_0629).
2) (S)-1-Pyrroline-5-carboxylate <=> L-Glutamate 5-semialdehyde. L-Glutamate 5-semialdehyde <=> (S)-1-Pyrroline-5-carboxylate + H2O (R03314). Non-enzymatic.
3) L-Glutamate 5-semialdehyde => L-Glutamate. L-Glutamate 5-semialdehyde + NADP+ + H2O <=> L-Glutamate + NADPH + H+ (R13148, EC 1.2.1.88). Catalysed by RHH-type transcriptional regulator, proline utilization regulon repressor / proline dehydrogenase / delta 1-pyrroline-5-carboxylate dehydrogenase: putA.

[Further reactions]
* (S)-1-Pyrroline-5-carboxylate <=> L-Proline. L-Proline + NADP+ <=> (S)-1-Pyrroline-5-carboxylate + NADPH + H+ (R01251, EC 1.5.1.2). Catalysed by pyrroline-5-carboxylate reductase: proC (CBU_2090).
* (S)-1-Pyrroline-5-carboxylate <=> L-Proline. L-Proline + NAD+ <=> (S)-1-Pyrroline-5-carboxylate + NADH + H+ (R01248, EC 1.5.1.2). Catalysed by pyrroline-5-carboxylate reductase: proC.
* Putrescine => N-Acetylputrescine. Acetyl-CoA + Putrescine <=> CoA + N-Acetylputrescine (R01154, EC 2.3.1.57). Catalysed by diamine N-acetyltransferase: speG (CBU_1678).
* L-Glutamate 5-semialdehyde => L-Glutamate. L-Glutamate 5-semialdehyde + NAD+ + H2O <=> L-Glutamate + NADH + H+ (R00245, EC 1.2.1.88). Catalysed by RHH-type transcriptional regulator, proline utilization regulon repressor / proline dehydrogenase / delta 1-pyrroline-5-carboxylate dehydrogenase: putA.
* (S)-1-Pyrroline-5-carboxylate => L-Glutamate. (S)-1-Pyrroline-5-carboxylate + NAD+ + 2 H2O <=> L-Glutamate + NADH + H+ (R00707, EC 1.2.1.88). Catalysed by RHH-type transcriptional regulator, proline utilization regulon repressor / proline dehydrogenase / delta 1-pyrroline-5-carboxylate dehydrogenase: putA.
* L-1-Pyrroline-3-hydroxy-5-carboxylate => Hydroxyproline. Hydroxyproline + NAD+ <=> L-1-Pyrroline-3-hydroxy-5-carboxylate + NADH + H+ (R03291, EC 1.5.1.2). Catalysed by pyrroline-5-carboxylate reductase: proC.
* L-1-Pyrroline-3-hydroxy-5-carboxylate => Hydroxyproline. Hydroxyproline + NADP+ <=> L-1-Pyrroline-3-hydroxy-5-carboxylate + NADPH + H+ (R03293, EC 1.5.1.2). Catalysed by pyrroline-5-carboxylate reductase: proC.
* L-4-Hydroxyglutamate semialdehyde => L-erythro-4-Hydroxyglutamate. L-erythro-4-Hydroxyglutamate + NADH + H+ <=> L-4-Hydroxyglutamate semialdehyde + NAD+ + H2O (R05051, EC 1.2.1.88). Catalysed by RHH-type transcriptional regulator, proline utilization regulon repressor / proline dehydrogenase / delta 1-pyrroline-5-carboxylate dehydrogenase: putA.
* L-erythro-4-Hydroxyglutamate => (4R)-4-Hydroxy-2-oxoglutarate. L-erythro-4-Hydroxyglutamate + 2-Oxoglutarate <=> (4R)-4-Hydroxy-2-oxoglutarate + L-Glutamate (R05052, EC 2.6.1.1). Catalysed by aspartate aminotransferase: aspB (CBU_0517).
* L-1-Pyrroline-3-hydroxy-5-carboxylate => L-erythro-4-Hydroxyglutamate. L-1-Pyrroline-3-hydroxy-5-carboxylate + NAD+ + 2 H2O <=> L-erythro-4-Hydroxyglutamate + NADH + H+ (R04444, EC 1.2.1.88). Catalysed by RHH-type transcriptional regulator, proline utilization regulon repressor / proline dehydrogenase / delta 1-pyrroline-5-carboxylate dehydrogenase: putA.
* L-1-Pyrroline-3-hydroxy-5-carboxylate => L-erythro-4-Hydroxyglutamate. L-1-Pyrroline-3-hydroxy-5-carboxylate + NADP+ + 2 H2O <=> L-erythro-4-Hydroxyglutamate + NADPH + H+ (R04445, EC 1.2.1.88). Catalysed by RHH-type transcriptional regulator, proline utilization regulon repressor / proline dehydrogenase / delta 1-pyrroline-5-carboxylate dehydrogenase: putA.
* L-Ornithine <=> L-Proline. L-Ornithine <=> L-Proline + Ammonia (R00671, EC 4.3.1.12). Catalysed by ornithine cyclodeaminase: arcB (CBU_1727).

[Modules complete in this genome]
* Polyamine biosynthesis, arginine => ornithine => putrescine (M00134)
* Proline degradation, proline => glutamate (M00970)
